Brevinemataceae_MAG_02__testmultiplegenomes_RAST_fbamodel_SEED_model (TheMEMOLab/SalmonMicrobialGenomeAtlas_SMGA): Pentose and glucuronate interconversions
Organism: an organism or community that the file does not name
5 reactions and 3 genes.
The model file names no subsystems; reactions are grouped by the subsystem or pathway that their identifiers have in BiGG, VMH, KEGG or MetaCyc, so a group may be only a fragment of its pathway.

reaction | equation | compartment | EC | gene rule | PMID
UTP:alpha-D-glucose-1-phosphate uridylyltransferase | UTP + Glucose-1-phosphate => PPi + UDP-glucose | cytosol_0 | 2.7.7.9 | Brevinemataceae_MAG_02__testmultiplegenomes.RAST.CDS.577 | -
D Galacturonate aldose ketose isomerase | D-Galacturonate <=> D-Tagaturonate | cytosol_0 | 5.3.1.12 | Brevinemataceae_MAG_02__testmultiplegenomes.RAST.CDS.287 | -
D-Galacturonate aldose-ketose-isomerase | galacturonate <=> D-Tagaturonate | cytosol_0 | 5.3.1.12 | Brevinemataceae_MAG_02__testmultiplegenomes.RAST.CDS.287 | -
D-mannonate hydro-lyase | D-Mannonate => H2O + 2-keto-3-deoxygluconate | cytosol_0 | 4.2.1.8 | Brevinemataceae_MAG_02__testmultiplegenomes.RAST.CDS.288 | -
D glucuronate aldose ketose isomerase | Glucuronate <=> D-Fructuronate | cytosol_0 | 5.3.1.12 | Brevinemataceae_MAG_02__testmultiplegenomes.RAST.CDS.287 | -